glucosinolate biosynthesis from phenylalanine in an organism or community that the file does not name
Subsystem of miBC2022_Adlercreutzia_aquisgranensis_DSM108611-draft (thh32/MiMiC2), a genome-scale metabolic model of an organism or community that the file does not name. It holds 7 reactions and 1 gene.

1. L-Cysteine hydrogen-sulfide-lyase (deaminating; pyruvate-forming) (rxn00566_c0), EC 4.4.1.13, 4.4.1.6, 4.4.1.8
   H2O + L-Cysteine -> Pyruvate + H+ + NH3 + H2S  (cytosol)
   Genes: NODE_3_length_224018_cov_390.624977_102018_100798

2. L-Cystine L-Cysteine-lyase (deaminating) (rxn01735_c0), EC 4.4.1.13, 4.4.1.6, 4.4.1.8
   H2O + L-Cystine <-> Pyruvate + NH3 + Thiocysteine  (cytosol)
   Genes: NODE_3_length_224018_cov_390.624977_102018_100798

3. Cystathionine L-homocysteine-lyase (deaminating) (rxn00950_c0), EC 4.4.1.13, 4.4.1.6, 4.4.1.8
   H2O + Cystathionine -> Pyruvate + NH3 + Homocysteine  (cytosol)
   Genes: NODE_3_length_224018_cov_390.624977_102018_100798

4. Selenocystathionine L-homocysteine-lyase (deaminating) (rxn03379_c0), EC 4.4.1.13, 4.4.1.6, 4.4.1.8
   H2O + Selenocystathionine -> Pyruvate + NH3 + Selenohomocysteine  (cytosol)
   Genes: NODE_3_length_224018_cov_390.624977_102018_100798

5. S-Alkyl-L-cysteine alkylthiol-lyase (deaminating) (rxn06282_c0), EC 4.4.1.13, 4.4.1.6, 4.4.1.8
   H+ + H2O + S-Alkyl-L-cysteine -> Pyruvate + NH3 + Alkyl thiol  (cytosol)
   Genes: NODE_3_length_224018_cov_390.624977_102018_100798

6. RS-CH2-CH(NH3+)COO- thiol-lyase (deaminating) (rxn06404_c0), EC 4.4.1.13, 4.4.1.6, 4.4.1.8
   H+ + H2O + S-Aryl-L-cysteine -> Pyruvate + NH3 + RSH  (cytosol)
   Genes: NODE_3_length_224018_cov_390.624977_102018_100798

7. L-cystathionine L-homocysteine-lyase (deaminating; pyruvate-forming) (rxn15166_c0), EC 4.4.1.13, 4.4.1.6, 4.4.1.8
   H2O + (2R)-2-azaniumyl-4-{[(2R)-2-azaniumyl-2-carboxylatoethyl]sulfanyl}butanoate -> Pyruvate + NH3 + Homocysteine  (cytosol)
   Genes: NODE_3_length_224018_cov_390.624977_102018_100798